One subsystem of Model Exported from COBRA Toolbox (arendma/COMMIT), a genome-scale metabolic model of Chlamydomonas reinhardtii: 20 reactions and 24 genes.

- ATP + H+ + Nicotinate D-ribonucleotide ⇌ Deamino-NAD+ + Diphosphate in the nucleus. ATP:nicotinamide-nucleotide adenylyltransferase, nucleus, encoded by Cre14.g626950.t1.1.
- ATP + 2 H+ + Nicotinamide mononucleotide ⇌ NAD+ + Diphosphate in the nucleus. ATP:nicotinamide-nucleotide adenylyltransferase, nucleus (EC 2.7.7.1, 2.7.7.18), encoded by Cre14.g626950.t1.1.
- NAD+ + NADPH ⇌ NADH + NADP+ in the mitochondria. NADPH:NAD+ oxidoreductase (EC 1.6.1.1, 1.6.1.2, 1.6.1.3), encoded by Cre01.g054500.t1.2.
- ATP + NAD+ → ADP + H+ + NADP+ in the cytosol. ATP:NAD+ 2'-phosphotransferase, encoded by Cre12.g560600.t1.1 or Cre07.g322950.t1.2 or Cre10.g431650.t1.2.
- ATP + Deamino-NAD+ + L-Glutamine + H2O → AMP + L-Glutamate + 2 H+ + NAD+ + Diphosphate in the chloroplast. deamido-NAD+:L-glutamine amido-ligase (AMP-forming), chloroplast (EC 6.3.5.1), encoded by Cre10.g435250.t1.1.
- NAD+ + Phosphate → H2O + NADP+ in the cytosol. NADP+ 2'-phosphohydrolase, no gene assigned.
- H2O + NAD+ → AMP + 3 H+ + Nicotinamide mononucleotide in the cytosol. NAD+ phosphohydrolase (EC 3.6.1.22, 3.6.1.9), encoded by Cre03.g184400.t1.2.
- ATP + 2 H+ + Nicotinamide mononucleotide ⇌ NAD+ + Diphosphate in the cytosol. ATP:nicotinamide-nucleotide adenylyltransferase (EC 2.7.7.1, 2.7.7.18), encoded by Cre14.g626950.t1.1.
- Nicotinamide mononucleotide + Diphosphate ⇌ Nicotinamide + 5-Phospho-alpha-D-ribose 1-diphosphate in the cytosol. nicotinamide phosphoribosyltransferase (EC 2.4.2.12), encoded by Cre03.g188800.t1.1.
- H2O + Nicotinamide → Nicotinate + Ammonium in the cytosol. nicotinamide amidohydrolase, encoded by Cre10.g448500.t1.1 or Cre02.g081350.t1.1.
- H2O + Nicotinamide mononucleotide → Phosphate + N-Ribosylnicotinamide in the cytosol. nicotinamide ribonucleotide phosphohydrolase, encoded by Cre03.g180450.t1.2 or Cre03.g180550.t1.2 or Cre03.g180600.t1.1.
- L-Aspartate + O2 → H+ + Hydrogen peroxide + Iminoaspartate in the mitochondria. L-aspartate:oxygen oxidoreductase, encoded by Cre12.g528450.t1.2.
- Dihydroxyacetone phosphate + Iminoaspartate → 2 H2O + Phosphate + Quinolinate in the mitochondria. quinolinate synthase (EC 2.5.1.72), encoded by Cre06.g251450.t1.1.
- 2 H+ + 5-Phospho-alpha-D-ribose 1-diphosphate + Quinolinate → CO2 + Nicotinate D-ribonucleotide + Diphosphate in the mitochondria. nicotinate-nucleotide diphosphorylase (carboxylating) (EC 2.4.2.19), encoded by Cre02.g141200.t1.2.
- ATP + H+ + Nicotinate D-ribonucleotide ⇌ Deamino-NAD+ + Diphosphate in the cytosol. ATP:nicotinamide-nucleotide adenylyltransferase, encoded by Cre14.g626950.t1.1.
- ATP + Deamino-NAD+ + L-Glutamine + H2O → AMP + L-Glutamate + H+ + NAD+ + Diphosphate in the cytosol. deamido-NAD+:L-glutamine amido-ligase (AMP-forming), encoded by Cre10.g435250.t1.1.
- Deamino-NAD+ + H2O → AMP + 2 H+ + Nicotinate D-ribonucleotide in the cytosol. deamino-NAD+ nucleotidohydrolase, encoded by Cre16.g658075.t1.1 or Cre03.g189450.t1.2 or Cre03.g189500.t1.2 or Cre08.g367800.t1.2 or Cre06.g285200.t1.1 or Cre08.g373550.t1.2 or Cre02.g106500.t1.2 or Cre03.g184400.t1.2 or Cre09.g396900.t1.2.
- H2O + Nicotinate D-ribonucleotide ⇌ Nicotinate D-ribonucleoside + Phosphate in the cytosol. nicotinate D-ribonucleotide phosphohydrolase, encoded by Cre03.g180450.t1.2 or Cre03.g180550.t1.2 or Cre03.g180600.t1.1.
- ATP + Nicotinate D-ribonucleoside → ADP + H+ + Nicotinate D-ribonucleotide in the cytosol. nicotinate D-ribonucleotide synthase (ATP), no gene assigned.
- ATP + Deamino-NAD+ + Ammonium → AMP + H+ + NAD+ + Diphosphate in the cytosol. deamido-NAD+:ammonia ligase (AMP-forming) (EC 6.3.1.5, 6.3.5.1), encoded by Cre10.g435250.t1.1.

Subsystem: Nicotinate and nicotinamide metabolism